Histidine metabolism - Xylella fastidiosa Temecula1
KEGG pathway xft00340
Organism: Xylella fastidiosa Temecula1 (Prokaryotes > Bacteria > other Gammaproteobacteria > Xylella)
Derived from the reference map by orthology, which does not show that the pathway is active here.
Class: Metabolism > Amino acid metabolism

Histidine biosynthesis, PRPP => histidine (module M00026, complete in this genome)
(1) 5-Phospho-alpha-D-ribose 1-diphosphate <=> 1-(5-Phospho-D-ribosyl)-ATP. 1-(5-Phospho-D-ribosyl)-ATP + Diphosphate <=> ATP + 5-Phospho-alpha-D-ribose 1-diphosphate (R01071, EC 2.4.2.17). Catalysed by ATP phosphoribosyltransferase: hisG (PD_1268).
(2) 1-(5-Phospho-D-ribosyl)-ATP => Phosphoribosyl-AMP. 1-(5-Phospho-D-ribosyl)-ATP + H2O <=> Phosphoribosyl-AMP + Diphosphate (R04035, EC 3.6.1.31). Catalysed by phosphoribosyl-AMP cyclohydrolase / phosphoribosyl-ATP pyrophosphohydrolase: hisI (PD_1261).
(3) Phosphoribosyl-AMP => 5-(5-Phospho-D-ribosylaminoformimino)-1-(5-phosphoribosyl)-imidazole-4-carboxamide. Phosphoribosyl-AMP + H2O <=> 5-(5-Phospho-D-ribosylaminoformimino)-1-(5-phosphoribosyl)-imidazole-4-carboxamide (R04037, EC 3.5.4.19). Catalysed by phosphoribosyl-AMP cyclohydrolase / phosphoribosyl-ATP pyrophosphohydrolase: hisI.
(4) 5-(5-Phospho-D-ribosylaminoformimino)-1-(5-phosphoribosyl)-imidazole-4-carboxamide <=> N-(5'-Phospho-D-1'-ribulosylformimino)-5-amino-1-(5''-phospho-D-ribosyl)-4-imidazolecarboxamide (R04640, EC 5.3.1.16). Catalysed by phosphoribosylformimino-5-aminoimidazole carboxamide ribotide isomerase: hisA (PD_1263).
(5) N-(5'-Phospho-D-1'-ribulosylformimino)-5-amino-1-(5''-phospho-D-ribosyl)-4-imidazolecarboxamide => D-erythro-1-(Imidazol-4-yl)glycerol 3-phosphate. N-(5'-Phospho-D-1'-ribulosylformimino)-5-amino-1-(5''-phospho-D-ribosyl)-4-imidazolecarboxamide + L-Glutamine <=> D-erythro-1-(Imidazol-4-yl)glycerol 3-phosphate + 1-(5'-Phosphoribosyl)-5-amino-4-imidazolecarboxamide + L-Glutamate (R04558, EC 4.3.2.10). Catalysed by imidazole glycerol-phosphate synthase subunit HisF: hisF (PD_1262); imidazole glycerol-phosphate synthase subunit HisH: hisH (PD_1264).
(6) D-erythro-1-(Imidazol-4-yl)glycerol 3-phosphate => 3-(Imidazol-4-yl)-2-oxopropyl phosphate. D-erythro-1-(Imidazol-4-yl)glycerol 3-phosphate <=> 3-(Imidazol-4-yl)-2-oxopropyl phosphate + H2O (R03457, EC 4.2.1.19). Catalysed by imidazoleglycerol-phosphate dehydratase / histidinol-phosphatase: hisB (PD_1265).
(7) 3-(Imidazol-4-yl)-2-oxopropyl phosphate <=> L-Histidinol phosphate. L-Histidinol phosphate + 2-Oxoglutarate <=> 3-(Imidazol-4-yl)-2-oxopropyl phosphate + L-Glutamate (R03243, EC 2.6.1.9). Catalysed by histidinol-phosphate aminotransferase: hisC (PD_1266).
(8) L-Histidinol phosphate => L-Histidinol. L-Histidinol phosphate + H2O <=> L-Histidinol + Orthophosphate (R03013, EC 3.1.3.15). Catalysed by imidazoleglycerol-phosphate dehydratase / histidinol-phosphatase: hisB.
(9) L-Histidinol => L-Histidinal. L-Histidinol + NAD+ <=> L-Histidinal + NADH + H+ (R03012, EC 1.1.1.23). Catalysed by histidinol dehydrogenase: hisD (PD_1267).
(10) L-Histidinal => L-Histidine. L-Histidinal + H2O + NAD+ <=> L-Histidine + NADH + H+ (R01163, EC 1.1.1.23). Catalysed by histidinol dehydrogenase: hisD.

Further reactions
* L-Glutamate + L-Cysteine => gamma-L-Glutamyl-L-cysteine. ATP + L-Glutamate + L-Cysteine <=> ADP + Orthophosphate + gamma-L-Glutamyl-L-cysteine (R00894, EC 6.3.2.2). Catalysed by glutamate---cysteine ligase: gshI (PD_0655).

Modules complete in this genome
* Histidine biosynthesis, PRPP => histidine (M00026)
